Reactions with no subsystem in an organism or community that the file does not name (part 1 of 4)
Subsystem of bin_216 (David-Lee86/min-com-choc), a genome-scale metabolic model of an organism or community that the file does not name. It holds 658 reactions and 540 genes.

1. Methylcatechol 2,3-dioxygenase
   3-methylcatechol + dioxygen -> (2Z,4E)-2-hydroxy-6-oxohepta-2,4-dienoate + H+  (cytosol)
   Genes: bin_216_contig2_68115_68888_+

2. Adrenodoxin reductase
   a reduced flavodoxin + NADP+ <-> an oxidized flavodoxin + NADPH + H+  (cytosol)
   Genes: bin_216_contig5_1304_2326_+

3. 2,3-dihydroxybenzenesulfonate 2,3-dioxygenase
   3-sulfocatechol + dioxygen + H2O -> (2Z,4E)-2-hydroxyhexa-2,4-dienedioate + sulfite + 3 H+  (cytosol)
   Genes: bin_216_contig2_68115_68888_+

4. RXN-12354
   (2Z,4E)-2-hydroxyhexa-2,4-dienedioate -> 4-oxalocrotonate  (cytosol)

5. RXN-13120
   (2Z,4E)-2-hydroxyhexa-2,4-dienedioate <-> (3E)-2-oxohex-3-enedioate  (cytosol)
   Genes: bin_216_contig10_202265_202519_+

6. RXN-8315
   H+ + sulfite <-> hydrogensulfite  (cytosol)

7. nucleoside-triphosphatase
   H2O + a nucleoside triphosphate -> phosphate + a nucleoside diphosphate + H+  (cytosol)
   Genes: (bin_216_contig4_28297_28539_-) or (bin_216_contig10_87869_88261_+) or (bin_216_contig4_265114_265812_+) or (bin_216_contig7_165458_166360_+) or (bin_216_contig4_88325_88807_+) or (bin_216_contig4_28488_29666_-) or (bin_216_contig10_2269_2904_+) or (bin_216_contig4_29744_29947_-) or (bin_216_contig8_74620_75414_-) or (bin_216_contig4_266441_266668_+) or (bin_216_contig1_635_850_-) or (bin_216_contig8_170056_170409_+) or (bin_216_contig7_86491_88194_+) or (bin_216_contig10_315791_315985_-) or (bin_216_contig11_69535_71541_+) or (bin_216_contig8_40941_41603_-) or (bin_216_contig1_448_600_-) or (bin_216_contig4_267483_268787_+) or (bin_216_contig10_296907_297074_-) or (bin_216_contig8_53028_54368_-) or (bin_216_contig4_104523_105956_-) or (bin_216_contig8_75402_75686_-) or (bin_216_contig4_97790_99109_+) or (bin_216_contig10_297137_297766_-) or (bin_216_contig10_315011_315574_-) or (bin_216_contig8_197585_197956_-) or (bin_216_contig8_76156_76917_-) or (bin_216_contig3_126134_126637_+) or (bin_216_contig8_77447_78331_-) or (bin_216_contig3_125362_125979_+) or (bin_216_contig10_1499_1999_+) or (bin_216_contig12_40592_40735_+) or (bin_216_contig8_73708_74307_-) or (bin_216_contig4_265929_266441_+) or (bin_216_contig10_88348_89115_+) or (bin_216_contig8_169817_170008_+) or (bin_216_contig8_41621_43069_-) or (bin_216_contig4_88816_90273_+) or (bin_216_contig10_128790_129014_+) or (bin_216_contig11_54009_55541_+) or (bin_216_contig10_128059_128772_+) or (bin_216_contig12_39618_40424_+) or (bin_216_contig10_286453_288378_-) or (bin_216_contig8_198015_198887_-) or (bin_216_contig7_46130_48391_+) or (bin_216_contig10_40149_40373_+) or (bin_216_contig10_2952_3875_+) or (bin_216_contig4_266791_267534_+) or (bin_216_contig10_41495_42463_+) or (bin_216_contig2_64641_65741_+) or (bin_216_contig10_314748_314981_-) or (bin_216_contig10_40421_41473_+) or (bin_216_contig8_76971_77390_-)

8. RXN-11219
   4-methylcatechol + dioxygen -> (2Z,4E)-2-hydroxy-5-methyl-6-oxohexa-2,4-dienoate + H+  (cytosol)
   Genes: bin_216_contig2_68115_68888_+

9. RXN-19772
   NADP+ [extracellular] + H+ [extracellular] + 2 e- [cytosol] -> NADPH [extracellular]

10. Catechol:oxygen 2,3-oxidoreductase(decyclizing)
   catechol + dioxygen -> (2Z,4E)-2-hydroxy-6-oxohexa-2,4-dienoate + H+  (cytosol)
   Genes: bin_216_contig2_68115_68888_+

11. destabilase
   a [protein]-L-glutamine + H2O <-> a [protein]-α-L-glutamate + ammonium  (cytosol)
   Genes: (bin_216_contig2_44222_44419_+) or (bin_216_contig2_44433_45437_+)

12. CHER-RXN
   S-adenosyl-L-methionine + a [protein]-α-L-glutamate -> S-adenosyl-L-homocysteine + a [protein]-L-glutamate-O5-methyl-ester  (cytosol)
   Genes: bin_216_contig2_45439_46215_+

13. S-Adenosyl-L-homocysteine aminohydrolase
   S-adenosyl-L-homocysteine + H2O + H+ -> ammonium + S-inosyl-L-homocysteine  (cytosol)
   Genes: bin_216_contig2_134359_135693_+

14. CheB methylesterase
   a [protein]-L-glutamate-O5-methyl-ester + H2O -> a [protein]-α-L-glutamate + methanol + H+  (cytosol)
   Genes: bin_216_contig2_44433_45437_+

15. 16S rRNA (guanine527-N7)-methyltransferase
   S-adenosyl-L-methionine + a guanine527 in 16S rRNA -> S-adenosyl-L-homocysteine + an N7-methylguanine527 in 16S rRNA  (cytosol)
   Genes: (bin_216_contig2_61618_61878_+) or (bin_216_contig2_61136_61480_+)

16. ribose ABC transporter
   D-ribose [extracellular] + ATP [cytosol] + H2O [cytosol] -> D-ribose [cytosol] + ADP [cytosol] + phosphate [cytosol] + H+ [cytosol]
   Genes: bin_216_contig4_56323_57873_-

17. RXN-18819
   D-ribose + glycine -> norfuraneol + 2 H2O + glycine  (cytosol)

18. RXN-9560
   norfuraneol + acetaldehyde -> (2E)-2-ethylidene-4-hydroxy-5-methyl-3(2H)-furanone + H2O  (cytosol)

19. P-protein
   glycine + a [glycine-cleavage complex H protein] N6-[(R)-lipoyl]-L-lysine + H+ <-> a [glycine-cleavage complex H protein] N6-aminomethyldihydrolipoyl-L-lysine + CO2  (cytosol)

20. S-aminomethyldihydrolipoylprotein:(6S)-tetrahydrofolate aminomethyltransferase (ammonia-forming)
   a [glycine-cleavage complex H protein] N6-aminomethyldihydrolipoyl-L-lysine + a tetrahydrofolate <-> a [glycine-cleavage complex H protein] N6-dihydrolipoyl-L-lysine + a 5,10-methylenetetrahydrofolate + ammonium  (cytosol)

21. RXN-8629
   a [glycine-cleavage complex H protein] N6-dihydrolipoyl-L-lysine + NAD+ <-> a [glycine-cleavage complex H protein] N6-[(R)-lipoyl]-L-lysine + NADH + H+  (cytosol)
   Genes: (bin_216_contig4_148111_148476_+) or (bin_216_contig4_148491_149516_+)

22. rxn11040
   D-gluconate 6-phosphate + NAD+ <-> D-ribulose 5-phosphate + CO2 + NADH  (cytosol)
   Genes: bin_216_contig10_89256_90680_+

23. D-Ribose-5-phosphate ketol-isomerase
   D-ribose 5-phosphate <-> D-ribulose 5-phosphate  (cytosol)
   Genes: (bin_216_contig8_250023_250166_+) or (bin_216_contig2_256096_256377_-) or (bin_216_contig1_35712_36185_-) or (bin_216_contig8_250229_250603_+) or (bin_216_contig2_256511_256723_-)

24. ATP phosphohydrolase (monosaccharide-importing)
   β-D-galactofuranose [extracellular] + ATP [cytosol] + H2O [cytosol] -> β-D-galactofuranose [cytosol] + ADP [cytosol] + phosphate [cytosol] + H+ [cytosol]
   Genes: bin_216_contig4_56323_57873_-

25. oligosaccharide glycerophosphotransferase
   a phosphatidylglycerol + an osmoregulated periplasmic glucan <-> an osmoregulated periplasmic glucan with phosphoglycerol substituent + a 1,2-diacyl-sn-glycerol + H+  (cytosol)
   Genes: (bin_216_contig5_41413_42435_+) or (bin_216_contig7_12301_13455_+) or (bin_216_contig5_41102_41311_+) or (bin_216_contig5_40800_41036_+) or (bin_216_contig2_371226_373283_+) or (bin_216_contig7_11471_12181_+)

26. 1,2-diacylglycerol kinase (ambiguous)
   ATP + a 1,2-diacyl-sn-glycerol -> H+ + a phosphatidate + ADP  (cytosol)
   Genes: (bin_216_contig3_65688_66323_+) or (bin_216_contig7_165039_165392_+) or (bin_216_contig3_65260_65691_+)

27. ATP phosphohydrolase (monosaccharide-importing)
   α-D-galactofuranose [extracellular] + ATP [cytosol] + H2O [cytosol] -> α-D-galactofuranose [cytosol] + phosphate [cytosol] + ADP [cytosol] + H+ [cytosol]
   Genes: bin_216_contig4_56323_57873_-

28. xylose ABC transporter
   ATP [cytosol] + H2O [cytosol] + D-xylose [extracellular] -> ADP [cytosol] + phosphate [cytosol] + H+ [cytosol] + D-xylose [cytosol]
   Genes: bin_216_contig4_56323_57873_-

29. D-galactose ABC transporter
   D-galactose [extracellular] + ATP [cytosol] + H2O [cytosol] -> D-galactose [cytosol] + ADP [cytosol] + phosphate [cytosol] + H+ [cytosol]
   Genes: bin_216_contig4_56323_57873_-

30. ABC-2-RXN
   H2O [cytosol] + ATP [cytosol] + L-arabinose [extracellular] -> phosphate [cytosol] + ADP [cytosol] + H+ [cytosol] + L-arabinose [cytosol]
   Genes: bin_216_contig4_56323_57873_-

31. 16S rRNA (guanine966-N2)-methyltransferase
   S-adenosyl-L-methionine + a guanine966 in 16S rRNA -> S-adenosyl-L-homocysteine + an N2-methylguanine966 in 16S rRNA + H+  (cytosol)
   Genes: (bin_216_contig10_71835_72191_+) or (bin_216_contig10_72218_72391_+)

32. E. coli exonuclease V
   a double stranded DNA + H2O -> a 5'-phosphooligonucleotide  (cytosol)
   Genes: (bin_216_contig10_55237_55974_+) or (bin_216_contig10_56163_57428_+)

33. RXN-18693
   a thiocarboxylated [SAMP] C-terminal glycine + a uridine34 in tRNA + ATP + H2O -> a [SAMP] C-terminal glycine + a 2-thiouridine34 in tRNA + AMP + diphosphate + 2 H+  (cytosol)
   Genes: bin_216_contig10_52448_53578_+

34. ATP phosphohydrolase (teichoic-acid-exporting)
   a polyisoprenyl-teichoic acid [cytosol] + H2O [cytosol] + ATP [cytosol] -> a polyisoprenyl-teichoic acid [extracellular] + phosphate [cytosol] + ADP [cytosol] + H+ [cytosol]
   Genes: (bin_216_contig2_356100_356660_+) or (bin_216_contig2_357391_357558_+) or (bin_216_contig2_356657_357331_+)

35. 23S rRNA pseudouridine1911/1915/1917 synthase
   a 23S rRNA uridine1911/1915/1917 -> a pseudouridine1911/1915/1917 in 23S rRNA  (cytosol)
   Genes: (bin_216_contig8_13858_14760_-) or (bin_216_contig8_139300_140049_-) or (bin_216_contig4_336535_337032_+) or (bin_216_contig4_336166_336408_+)

36. RXN-18029
   (2-Glc-Rib-ol)n-Rib-ol-P-Gro-P-ManNAc-GlcNAc-PP-undecaprenol [cytosol] + ATP [cytosol] + H2O [cytosol] -> (2-Glc-Rib-ol)n-Rib-ol-P-Gro-P-ManNAc-GlcNAc-PP-undecaprenol [extracellular] + ADP [cytosol] + phosphate [cytosol] + H+ [cytosol]
   Genes: (bin_216_contig2_356100_356660_+) or (bin_216_contig2_357391_357558_+) or (bin_216_contig2_356657_357331_+)

37. TRANS-RXN-314
   [2-(βGlcNac)-Rib-ol-P]n-[2-(αGlcNac)-Rib-ol-P]-Gro-P-Gro-P-ManNAc-GlcNAc-PP-undecaprenol [cytosol] + ATP [cytosol] + H2O [cytosol] -> [2-(βGlcNac)-Rib-ol-P]n-[2-(αGlcNac)-Rib-ol-P]-Gro-P-Gro-P-ManNAc-GlcNAc-PP-undecaprenol [extracellular] + ADP [cytosol] + phosphate [cytosol] + H+ [cytosol]
   Genes: (bin_216_contig2_356100_356660_+) or (bin_216_contig2_357391_357558_+) or (bin_216_contig2_356657_357331_+)

38. TRANS-RXN-321
   a polyisoprenyl-minor wall teichoic acid (B. subtilis 168) [cytosol] + ATP [cytosol] + H2O [cytosol] -> a polyisoprenyl-minor wall teichoic acid (B. subtilis 168) [extracellular] + ADP [cytosol] + phosphate [cytosol] + H+ [cytosol]
   Genes: (bin_216_contig2_356100_356660_+) or (bin_216_contig2_357391_357558_+) or (bin_216_contig2_356657_357331_+)

39. ADPribose ribophosphohydrolase
   ADP-D-ribose + H2O -> AMP + D-ribofuranose 5-phosphate + 2 H+  (cytosol)
   Genes: bin_216_contig10_49293_49844_+

40. RXN-20557
   an sn-glycero-3-phospho-N-(acyl)ethanolamine + H2O -> an N-acylethanolamine + sn-glycerol 3-phosphate + H+  (cytosol)
   Genes: bin_216_contig4_234428_235156_-

41. glycerol-3-phosphate dehydrogenase (ubiquinone-8)
   sn-glycerol 3-phosphate + ubiquinone-8 -> ubiquinol-8 + glycerone phosphate  (cytosol)
   Genes: (bin_216_contig4_207581_208696_+) or (bin_216_contig4_207018_207611_+)

42. RXN0-5257
   glycerone phosphate + 2 H+ + 2 e- -> sn-glycerol 3-phosphate  (cytosol)

43. sn-glycerol 3-phosphate:ubiquinone oxidoreductase
   ubiquinone-6 + sn-glycerol 3-phosphate -> ubiquinol-6 + glycerone phosphate  (cytosol)
   Genes: (bin_216_contig4_207581_208696_+) or (bin_216_contig4_207018_207611_+)

44. Sedoheptulose 1,7-bisphosphate D-glyceraldehyde-3-phosphate-lyase
   D-sedoheptulose 1,7-bisphosphate <-> glycerone phosphate + D-erythrose 4-phosphate  (cytosol)
   Genes: (bin_216_contig2_188998_189852_+) or (bin_216_contig5_50383_51243_-)

45. RXN-19916
   D-sedoheptulose 1-phosphate <-> glycerone phosphate + D-erythrose  (cytosol)
   Genes: (bin_216_contig2_188998_189852_+) or (bin_216_contig5_50383_51243_-)

46. D-Fructose 1-phosphate D-glyceraldehyde-3-phosphate-lyase
   β-D-fructofuranose 1-phosphate <-> glycerone phosphate + D-glyceraldehyde  (cytosol)
   Genes: (bin_216_contig2_188998_189852_+) or (bin_216_contig5_50383_51243_-)

47. sn-Glycerol-3-phosphate:NAD+ 2-oxidoreductase
   glycerone phosphate + NADH + H+ -> sn-glycerol 3-phosphate + NAD+  (cytosol)

48. RXN-21405
   menaquinone-9 + sn-glycerol 3-phosphate -> menaquinol-9 + glycerone phosphate  (cytosol)
   Genes: (bin_216_contig4_207581_208696_+) or (bin_216_contig4_207018_207611_+)

49. RXN-21392
   2 menaquinol-9 [cytosol] + 4 H+ [cytosol] + dioxygen [cytosol] -> 2 menaquinone-9 [cytosol] + 4 H+ [extracellular] + 2 H2O [cytosol]
   Genes: (bin_216_contig4_31771_32295_-) or (bin_216_contig4_30009_31025_-) or (bin_216_contig4_31025_31723_-)

50. RXN-21413
   menaquinone-9 [cytosol] + 2 H+ [extracellular] + 2 e- [cytosol] -> menaquinol-9 [cytosol]

51. RXN-21415
   menaquinone-9 [cytosol] + 5 H+ [cytosol] + NADH [cytosol] -> 4 H+ [extracellular] + menaquinol-9 [cytosol] + NAD+ [cytosol]
   Genes: bin_216_contig4_23216_24424_-

52. RXN-21393
   menaquinone-9 + succinate -> menaquinol-9 + fumarate  (cytosol)
   Genes: bin_216_contig4_214463_215857_+

53. RXN-22
   canavaninosuccinate <-> L-canavanine + fumarate  (cytosol)
   Genes: (bin_216_contig11_18415_18831_-) or (bin_216_contig11_18917_19795_-)

54. RXN-22606
   L-cysteine + fumarate -> S-(2-succinyl)-L-cysteine  (cytosol)

55. RXN-22643
   glutathione + fumarate -> S-(2-succinyl)-glutathione  (cytosol)

56. RXN-14963
   a rhodoquinol + fumarate -> a rhodoquinone + succinate  (cytosol)
   Genes: bin_216_contig4_214463_215857_+

57. RXN-14962
   a rhodoquinone + 2 H+ + 2 e- -> a rhodoquinol  (cytosol)

58. RXN-15378
   caldariellaquinone + succinate -> caldariellaquinol + fumarate  (cytosol)
   Genes: bin_216_contig4_214463_215857_+

59. RXN-14971
   an electron-transfer quinone + succinate <-> an electron-transfer quinol + fumarate  (cytosol)
   Genes: bin_216_contig4_214463_215857_+

60. RXN-20992
   2 an electron-transfer quinol [cytosol] + 4 H+ [cytosol] + dioxygen [cytosol] -> 2 an electron-transfer quinone [cytosol] + 4 H+ [extracellular] + 2 H2O [cytosol]
   Genes: (bin_216_contig4_31771_32295_-) or (bin_216_contig4_30009_31025_-) or (bin_216_contig4_31025_31723_-)

61. RXN0-5259
   an electron-transfer quinone [cytosol] + 2 H+ [extracellular] + 2 e- [cytosol] -> an electron-transfer quinol [cytosol]

62. RXN-20917
   an electron-transfer quinone + (R)-lactate -> an electron-transfer quinol + pyruvate  (cytosol)
   Genes: bin_216_contig2_208814_210499_+

63. Pyruvate:oxygen 2-oxidoreductase (phosphorylating)
   H+ + pyruvate + phosphate + dioxygen -> acetyl phosphate + CO2 + hydrogen peroxide  (cytosol)
   Genes: (bin_216_contig2_318616_320364_+) or (bin_216_contig4_253467_255203_+)

64. D-fructose-6-phosphate D-erythrose-4-phosphate-lyase (adding phosphate, acetyl-phosphate-forming)
   phosphate + β-D-fructofuranose 6-phosphate <-> H2O + D-erythrose 4-phosphate + acetyl phosphate  (cytosol)
   Genes: bin_216_contig10_235591_237960_-

65. RXN-22715
   D-erythrose 4-phosphate <-> D-threose 4-phosphate  (cytosol)
   Genes: bin_216_contig10_9852_10505_+

66. RXN0-5261
   pyruvate + 2 H+ + 2 e- -> (R)-lactate  (cytosol)

67. RXN-22604
   (R)-lactate + H+ <-> (R)-lactic acid  (cytosol)

68. LacR
   (R)-lactic acid <-> (S)-lactic acid  (cytosol)

69. D-lactate dehydrogenase
   a ubiquinone + (R)-lactate -> a ubiquinol + pyruvate  (cytosol)
   Genes: bin_216_contig2_208814_210499_+

70. pyruvate:thiamin diphosphate acetaldehydetransferase (decarboxylating)
   H+ + pyruvate + thiamine diphosphate -> 2-(α-hydroxyethyl)thiamine diphosphate + CO2  (cytosol)

71. 2-(α-hydroxyethyl)-TPP:[dihydrolipoyllysine-residue acetyltransferase]-lipoyllysine acetyltransferase
   2-(α-hydroxyethyl)thiamine diphosphate + a [pyruvate dehydrogenase E2 protein] N6-lipoyl-L-lysine -> a [pyruvate dehydrogenase E2 protein] N6-S-acetyldihydrolipoyl-L-lysine + thiamine diphosphate  (cytosol)

72. D-Alanine:2-oxoglutarate aminotransferase
   2-oxoglutarate + D-alanine <-> D-glutamate + pyruvate  (cytosol)
   Genes: bin_216_contig1_24843_25682_+

73. NADH dehydrogenase (Menaquinone 7 & cpd00418 proton)
   an electron-transfer quinone + NAD(P)H + H+ -> an electron-transfer quinol + NAD(P)+  (cytosol)
   Genes: (bin_216_contig4_23216_24424_-) or (bin_216_contig2_18117_18962_+)

74. RXN-14819
   D-glucopyranose 6-phosphate + NAD(P)+ -> 6-phospho D-glucono-1,5-lactone + NAD(P)H + H+  (cytosol)
   Genes: bin_216_contig8_57398_58873_-

75. RXN66-546
   NAD(P)H + (3R,5S)-3-hydroxy-1-pyrroline-5-carboxylate + 2 H+ -> trans-4-hydroxy-L-proline + NAD(P)+  (cytosol)
   Genes: (bin_216_contig8_267338_267862_-) or (bin_216_contig8_267871_268206_-)

76. glyceraldehyde-3-phosphate dehydrogenase (NAD(P)+) (phosphorylating)
   D-glyceraldehyde 3-phosphate + phosphate + NAD(P)+ <-> 3-phospho-D-glyceroyl phosphate + NAD(P)H + H+  (cytosol)
   Genes: bin_216_contig10_252417_253418_-

77. D-Glyceraldehyde-3-phosphate:NADP+ oxidoreductase(phosphorylating)
   3-phospho-D-glyceroyl phosphate + NADPH + H+ -> D-glyceraldehyde 3-phosphate + phosphate + NADP+  (cytosol)

78. (1S,2R)-1-C-(indol-3-yl)glycerol 3-phosphate
   (1S,2R)-1-C-(indol-3-yl)glycerol 3-phosphate <-> indole + D-glyceraldehyde 3-phosphate  (cytosol)

79. L-Serine hydro-lyase (adding indoleglycerol-phosphate)
   L-serine + indole <-> L-tryptophan + H2O  (cytosol)

80. L-Tryptophan:2-oxoglutarate aminotransferase
   L-tryptophan + 2-oxoglutarate <-> (indol-3-yl)pyruvate + L-glutamate  (cytosol)
   Genes: (bin_216_contig10_216626_217528_+) or (bin_216_contig10_216348_216608_+)

81. L-glutamate:tRNAGlx ligase (AMP-forming)
   a tRNAGlx + L-glutamate + ATP -> an L-glutamyl-[tRNAGlx] + diphosphate + AMP  (cytosol)
   Genes: bin_216_contig8_244863_246395_-

82. L-Phenylalanine:2-oxoglutarate aminotransferase
   L-phenylalanine + 2-oxoglutarate <-> 3-phenyl-2-oxopropanoate + L-glutamate  (cytosol)
   Genes: (bin_216_contig10_216626_217528_+) or (bin_216_contig10_216348_216608_+) or (bin_216_contig11_21613_22791_+)

83. L-Cysteate:2-oxoglutarate aminotransferase
   L-cysteate + 2-oxoglutarate <-> 3-sulfopyruvate + L-glutamate  (cytosol)
   Genes: (bin_216_contig10_216626_217528_+) or (bin_216_contig10_216348_216608_+)

84. L-Aspartate:2-oxoglutarate aminotransferase
   L-aspartate + 2-oxoglutarate <-> oxaloacetate + L-glutamate  (cytosol)
   Genes: (bin_216_contig10_216626_217528_+) or (bin_216_contig10_216348_216608_+)

85. RXN-6341
   a (6S)-5-formyltetrahydrofolate + L-glutamate + ATP -> a (6S)-5-formyltetrahydrofolate + ADP + phosphate  (cytosol)
   Genes: (bin_216_contig10_189327_190067_+) or (bin_216_contig10_190084_190650_+)

86. RXN2DNV-43
   L-glutamate + tetrahydropteroate + ATP -> 5,6,7,8-tetrahydrofolate + phosphate + ADP + H+  (cytosol)
   Genes: (bin_216_contig10_189327_190067_+) or (bin_216_contig10_190084_190650_+)

87. L-Tyrosine:2-oxoglutarate aminotransferase
   an aromatic amino acid + 2-oxoglutarate <-> an aromatic 2-oxo-acid + L-glutamate  (cytosol)
   Genes: bin_216_contig11_21613_22791_+

88. 3-O-phospho-L-serine:2-oxoglutarate aminotransferase
   4-phosphooxy-L-threonine + 2-oxoglutarate <-> (3R)-3-hydroxy-2-oxo-4 phosphooxybutanoate + L-glutamate  (cytosol)
   Genes: (bin_216_contig2_7503_7775_+) or (bin_216_contig2_6680_6943_+) or (bin_216_contig2_7021_7518_+)

89. Oxaloacetate carboxy-lyase
   oxaloacetate + H+ -> pyruvate + CO2  (cytosol)

90. (3S)-Citryl-CoA oxaloacetate-lyase
   (3S)-citryl-CoA <-> oxaloacetate + acetyl-CoA  (cytosol)
   Genes: bin_216_contig4_17301_18215_-

91. RXN-12561
   propanoyl-CoA + acetyl-CoA <-> 3-oxopentanoyl-CoA + coenzyme A  (cytosol)
   Genes: (bin_216_contig11_10741_11490_+) or (bin_216_contig11_10178_10618_+)

92. Acetyl-CoA:L-2,3,4,5-tetrahydrodipicolinate N2-acetyltransferase
   acetyl-CoA + (S)-2,3,4,5-tetrahydrodipicolinate + H2O <-> coenzyme A + L-2-acetamido-6-oxoheptanedioate  (cytosol)
   Genes: bin_216_contig5_21238_21948_-

93. Acetyl-CoA:acetyl-CoA C-acetyltransferase
   butanoyl-CoA + acetyl-CoA <-> 3-oxohexanoyl-CoA + coenzyme A  (cytosol)
   Genes: (bin_216_contig11_10741_11490_+) or (bin_216_contig11_10178_10618_+)

94. RXN-20154
   acetyl-CoA + a [protein]-L-cysteine <-> a [protein] S-acetyl-L-cysteine + coenzyme A  (cytosol)

95. RXN-20155
   a [protein] S-acetyl-L-cysteine + acetyl-CoA <-> acetoacetyl-CoA + a [protein]-L-cysteine  (cytosol)

96. RXN-17824
   an O4-methylthymine in DNA + a [protein]-L-cysteine <-> a thymine in DNA + a [protein]-S-methyl-L-cysteine  (cytosol)
   Genes: bin_216_contig2_69280_69849_+

97. 6-O-methylguanine-DNA methyltransferase
   an O6-methylguanine in DNA + a [protein]-L-cysteine -> a guanine in DNA + a [protein]-S-methyl-L-cysteine  (cytosol)
   Genes: bin_216_contig2_69280_69849_+

98. Acetyl-CoA:carbon-dioxide ligase (ADP-forming)
   ATP + acetyl-CoA + hydrogencarbonate -> ADP + phosphate + malonyl-CoA + H+  (cytosol)
   Genes: (bin_216_contig8_61413_62777_-) or (bin_216_contig8_60588_61409_-) or (bin_216_contig4_320085_320906_-) or (bin_216_contig4_320936_321412_-) or (bin_216_contig8_59774_60562_-)

99. RXN185E-16
   an [MbtD non-ribosomal peptide synthase] + malonyl-CoA -> coenzyme A + a malonyl-[MbtD non-ribosomal peptide synthase]  (cytosol)
   Genes: bin_216_contig8_65676_66614_-

100. RXN-20482
   malonyl-CoA + a holo [BryP acyl-carrier protein] -> coenzyme A + a malonyl-[BryP acyl-carrier protein]  (cytosol)
   Genes: bin_216_contig8_65676_66614_-

101. RXN-20490
   malonyl-CoA + a holo [PedD acyl-carrier protein] -> coenzyme A + a malonyl-[PedD acyl-carrier protein]  (cytosol)
   Genes: bin_216_contig8_65676_66614_-

102. RXN-20481
   malonyl-CoA + a holo [BryU acyl-carrier protein] -> coenzyme A + a malonyl-[BryU acyl-carrier protein]  (cytosol)
   Genes: bin_216_contig8_65676_66614_-

103. RXN-20498
   malonyl-CoA + a holo [PedN acyl-carrier protein] -> coenzyme A + a malonyl[PedN acyl-carrier protein]  (cytosol)
   Genes: bin_216_contig8_65676_66614_-

104. acetyl-CoA:ribosomal-protein-L-alanine N-acetyltransferase
   acetyl-CoA + an N-terminal L-alanyl-[S18 protein of 30S ribosome] -> an N-terminal N-acetyl-L-alanyl-[S18 protein of 30S ribosome] + coenzyme A + H+  (cytosol)
   Genes: (bin_216_contig10_248943_249398_-) or (bin_216_contig4_310814_311278_+) or (bin_216_contig3_89645_90193_+)

105. RXN-18434
   an N-terminal L-alanyl-[S5 protein of 30S ribosome] + acetyl-CoA -> an N-terminal N-acetyl-L-alanyl-[S5 protein of 30S ribosome] + coenzyme A + H+  (cytosol)
   Genes: bin_216_contig4_310814_311278_+

106. Acetyl-CoA:maltose O-acetyltransferase
   maltose + acetyl-CoA -> 6-O-acetyl-α-D-glucopyranosyl-(1→4)-D-glucose + coenzyme A  (cytosol)
   Genes: (bin_216_contig2_194066_194692_+) or (bin_216_contig7_57360_57647_+) or (bin_216_contig4_126510_126893_-) or (bin_216_contig4_126955_127539_+)

107. Acetyl-CoA:citrate CoA-transferase
   acetyl-CoA + citrate <-> acetate + (3S)-citryl-CoA  (cytosol)
   Genes: bin_216_contig4_15773_17311_-

108. RXN-22319
   acetic acid <-> acetate + H+  (cytosol)

109. N6-Acetyl-LL-2,6-diaminoheptanedioate amidohydrolase
   H2O + N-acetyl-L,L-2,6-diaminopimelate <-> L,L-diaminopimelate + acetate  (cytosol)
   Genes: bin_216_contig5_19955_20944_-

110. N-Acetyl-D-galactosamine 6-phosphate amidohydrolase
   H2O + N-acetyl-D-galactosamine 6-phosphate <-> D-galactosamine 6-phosphate + acetate  (cytosol)
   Genes: bin_216_contig8_266184_267320_-

111. acetyl-CoA:enzyme N6-(dihydrolipoyl)lysine S-acetyltransferase
   acetyl-CoA + dihydrolipoamide -> coenzyme A + S-acetyldihydrolipoamide  (cytosol)
   Genes: bin_216_contig4_146772_148106_+

112. RXN0-6948
   L-methionine + acetyl-CoA -> N-acetyl-L-methionine + coenzyme A + H+  (cytosol)
   Genes: bin_216_contig2_111320_112522_-

113. acetyl-CoA:phosphinothricin N-acetyltransferase
   L-phosphinothricin + acetyl-CoA -> H+ + coenzyme A + N-acetylphosphinothricin  (cytosol)
   Genes: bin_216_contig11_30027_30524_-

114. acetyl-CoA:demethylphosphinothricin N-acetyltransferase
   demethyl-L-phosphinothricin + acetyl-CoA -> H+ + N-acetyldemethyl-L-phosphinothricin + coenzyme A  (cytosol)
   Genes: bin_216_contig11_30027_30524_-

115. (S)-Malate:NADP+ oxidoreductase
   (S)-malate + NADP+ <-> H+ + NADPH + oxaloacetate  (cytosol)

116. Phenylpyruvate keto-enol-isomerase
   3-phenyl-2-oxopropanoate <-> enol-phenylpyruvate  (cytosol)

117. Aminotransferase
   L-tyrosine + 3-phenyl-2-oxopropanoate <-> 3-(4-hydroxyphenyl)pyruvate + L-phenylalanine  (cytosol)
   Genes: bin_216_contig11_21613_22791_+

118. RXN-19671
   NAD(P)H + phylloquinone + H+ -> NAD(P)+ + phylloquinol  (cytosol)
   Genes: (bin_216_contig4_23216_24424_-) or (bin_216_contig2_18117_18962_+)

119. RXN0-7386
   a quinone + NAD(P)H + H+ <-> a quinol + NAD(P)+  (cytosol)
   Genes: (bin_216_contig4_23216_24424_-) or (bin_216_contig2_18117_18962_+)

120. NAD(P)H dehydrogenase (plastoquinone)
   a plastoquinone + NAD(P)H + H+ <-> a plastoquinol + NAD(P)+  (cytosol)
   Genes: (bin_216_contig4_23216_24424_-) or (bin_216_contig2_18117_18962_+)

121. RXN-16333
   NAD(P)+ + H+ + 2 e- -> NAD(P)H  (cytosol)

122. protein-disulfide reductase (NAD(P))
   a protein with a disulfide bond + NAD(P)H + H+ -> a protein with reduced L-cysteine residues + NAD(P)+  (cytosol)
   Genes: bin_216_contig8_40556_40867_-

123. protein-disulfide reductase
   a [disulfide-bond carrier protein] carrying a disulfide bond + a protein with reduced L-cysteine residues -> a [disulfide-bond carrier protein] with reduced L-cysteine residues + a protein with a disulfide bond  (cytosol)
   Genes: bin_216_contig8_40556_40867_-

124. RXN1YI0-23
   4 H+ [extracellular] + dioxygen [extracellular] + 2 a plastoquinol [cytosol] -> 4 H+ [cytosol] + 2 H2O [extracellular] + 2 a plastoquinone [cytosol]

125. RXN1YI0-14
   succinate [extracellular] + a plastoquinone [cytosol] -> fumarate [extracellular] + a plastoquinol [cytosol]
   Genes: bin_216_contig4_214463_215857_+

126. RXN1YI0-24
   fumarate [extracellular] + 2 H+ [extracellular] + 2 e- [cytosol] -> succinate [extracellular]

127. RXN1YI0-16
   H+ [extracellular] + NADH [extracellular] + a plastoquinone [cytosol] -> NAD+ [extracellular] + a plastoquinol [cytosol]
   Genes: (bin_216_contig4_23216_24424_-) or (bin_216_contig2_18117_18962_+)

128. RXN-12648
   a plastoquinone [cytosol] + 2 e- [cytosol] + 2 H+ [extracellular] -> a plastoquinol [cytosol]

129. TQO
   2 thiosulfate + a quinone <-> tetrathionate + a quinol  (cytosol)
   Genes: bin_216_contig4_178613_179113_-

130. RXN0-5259
   an electron-transfer quinone + 2 H+ + 2 e- -> an electron-transfer quinol  (cytosol)

131. RXN0-5245
   fumarate + 2 H+ + 2 e- -> succinate  (cytosol)

132. succinate dehydrogenase (ubiquinone-6), mitochondrial
   ubiquinone-6 + succinate -> ubiquinol-6 + fumarate  (cytosol)
   Genes: bin_216_contig4_214463_215857_+

133. RXN-21404
   menaquinone-9 + 2 H+ + 2 e- -> menaquinol-9  (cytosol)

134. sn-glycerol 3-phosphate:ubiquinone oxidoreductase
   a ubiquinone + sn-glycerol 3-phosphate -> a ubiquinol + glycerone phosphate  (cytosol)
   Genes: (bin_216_contig4_207581_208696_+) or (bin_216_contig4_207018_207611_+)

135. 16S rRNA (cytosine967-C5)-methyltransferase
   S-adenosyl-L-methionine + a cytosine967 in 16S rRNA -> a 5-methylcytosine967 in 16S rRNA + S-adenosyl-L-homocysteine + H+  (cytosol)
   Genes: (bin_216_contig10_5547_5930_+) or (bin_216_contig10_5936_6175_+) or (bin_216_contig10_4847_5068_+) or (bin_216_contig10_5092_5532_+)

136. 5-methyluridine54 tRNA methyltransferase
   S-adenosyl-L-methionine + a uracil54 in tRNA -> a 5-methyluracil54 in tRNA + S-adenosyl-L-homocysteine + H+  (cytosol)
   Genes: (bin_216_contig2_352761_353021_+) or (bin_216_contig2_353033_353929_+) or (bin_216_contig2_353896_354153_+)

137. 23S rRNA (uracil1939-C5)-methyltransferase
   S-adenosyl-L-methionine + a uracil1939 in 23S rRNA -> a 5-methyluracil1939 in 23S rRNA + S-adenosyl-L-homocysteine + H+  (cytosol)
   Genes: (bin_216_contig2_352761_353021_+) or (bin_216_contig3_71981_73354_+) or (bin_216_contig2_353033_353929_+) or (bin_216_contig2_353896_354153_+)

138. RXN-14056
   (R)-methylmalonate-semialdehyde <-> (S)-methylmalonate-semialdehyde  (cytosol)

139. 3-HYDROXYISOBUTYRATE-DEHYDROGENASE-RXN
   (S)-3-hydroxy-isobutanoate + NAD+ <-> H+ + NADH + (S)-methylmalonate-semialdehyde  (cytosol)
   Genes: bin_216_contig4_12280_13140_+

140. 5S ribosomal RNA maturation endonuclease
   a 5S rRNA precursor + 2 H2O -> a mature 5S-rRNA + 2 a double-stranded oligonucleotide  (cytosol)
   Genes: bin_216_contig11_15455_15889_+

141. oligonucleotidase
   a double-stranded oligonucleotide + H2O -> a nucleoside 5'-monophosphate  (cytosol)
   Genes: (bin_216_contig8_55087_55317_-) or (bin_216_contig8_54368_54880_-)

142. nucleoside monophosphate kinase
   a nucleoside 5'-monophosphate + ATP -> a nucleoside diphosphate + ADP  (cytosol)
   Genes: (bin_216_contig8_225537_225731_-) or (bin_216_contig1_3124_3744_-) or (bin_216_contig8_225755_225913_-) or (bin_216_contig3_33426_34091_+) or (bin_216_contig10_313285_313992_-)

143. vectoral H+ export
   4 H+ [cytosol] -> 4 H+ [extracellular]

144. RXN-9359
   all-trans-undecaprenyl diphosphate + 1,4-dihydroxy-2-naphthoate + H+ -> demethylmenaquinol-11 + diphosphate + CO2  (cytosol)
   Genes: (bin_216_contig4_25088_25222_-) or (bin_216_contig4_24486_25070_-)

145. RXN-16765
   NADPH -> 1,2-dihydro-β-NADP  (cytosol)

146. RXN-17875
   an N-terminal-L-methionyl-glycyl-[protein] + H2O -> an N-terminal glycyl-[protein] + L-methionine  (cytosol)
   Genes: (bin_216_contig8_25840_26640_-) or (bin_216_contig2_348518_349306_+)

147. RXN0-7187
   L-methionine + hydrogen peroxide -> L-methionine-(S)-S-oxide + H2O  (cytosol)

148. L-methionine S-oxide reductase (H2O2)
   L-methionine + hydrogen peroxide -> L-methionine S-oxide + H2O  (cytosol)

149. RXN0-7188
   L-methionine + hydrogen peroxide -> L-methionine-(R)-S-oxide + H2O  (cytosol)

150. FRMsr
   L-methionine + an oxidized thioredoxin + H2O <-> L-methionine-(R)-S-oxide + a reduced thioredoxin  (cytosol)
   Genes: bin_216_contig10_178338_178790_-

151. MsrB
   a protein-L-methionine-(R)-S-oxide + a reduced thioredoxin -> a [protein]-L-methionine + an oxidized thioredoxin + H2O  (cytosol)
   Genes: (bin_216_contig2_291239_291670_-) or (bin_216_contig7_159267_159785_+)

152. MsrA
   a [protein]-L-methionine + an oxidized thioredoxin + H2O <-> a protein-L-methionine-(S)-S-oxide + a reduced thioredoxin  (cytosol)
   Genes: (bin_216_contig7_159267_159785_+) or (bin_216_contig10_234396_235256_+)

153. ADPREDUCT-RXN
   a ribonucleoside diphosphate + a reduced thioredoxin -> a 2'-deoxyribonucleoside 5'-diphosphate + an oxidized thioredoxin + H2O  (cytosol)
   Genes: (bin_216_contig8_231065_231592_+) or (bin_216_contig8_231983_232552_+) or (bin_216_contig8_231610_231921_+) or (bin_216_contig8_233253_234212_+) or (bin_216_contig8_232762_233232_+)

154. RXN0-267
   a reduced thioredoxin + hydrogen peroxide -> an oxidized thioredoxin + 2 H2O  (cytosol)
   Genes: bin_216_contig4_211315_211812_+

155. RXN0-5468
   a reduced thioredoxin + an organic hydroperoxide -> an oxidized thioredoxin + H2O + an alcohol  (cytosol)
   Genes: bin_216_contig4_211315_211812_+

156. RXN-22616
   a [1-Cys-peroxiredoxin]-S-hydroxy-L-cysteine + a reduced thioredoxin -> a [1-Cys-peroxiredoxin]-L-cysteine + an oxidized thioredoxin + H2O  (cytosol)

157. RXN-22618
   hydrogen peroxide + a [1-Cys-peroxiredoxin]-L-cysteine -> a [1-Cys-peroxiredoxin]-S-hydroxy-L-cysteine + H2O  (cytosol)

158. RXN-20695
   a [1-Cys-peroxiredoxin]-S-hydroxy-L-cysteine + a [glutathione-S-transferase]-(glutathion-S-yl)-L-cysteine + a reduced two electron carrier -> a [1-Cys-peroxiredoxin]-(glutathion-S-yl)-L-cysteine + a [glutathione-S-transferase]-L-cysteine + H2O + an oxidized electron carrier  (cytosol)

159. RXN-20696
   a [1-Cys-peroxiredoxin]-(glutathion-S-yl)-L-cysteine + glutathione -> a [1-Cys-peroxiredoxin]-L-cysteine + glutathione disulfide  (cytosol)

160. RXN-20694
   an organic hydroperoxide + a [1-Cys-peroxiredoxin]-L-cysteine -> a [1-Cys-peroxiredoxin]-S-hydroxy-L-cysteine + an alcohol  (cytosol)

161. RXN-15348
   S-sulfanylglutathione + glutathione <-> hydrogen sulfide + glutathione disulfide  (cytosol)

162. RXN-10851
   2 S-sulfanylglutathione + a reduced two electron carrier <-> bisorganyltrisulfane + hydrogen sulfide + an oxidized electron carrier  (cytosol)

163. RXN-6081
   (S)-2-acetolactate + an oxidized electron carrier + H+ -> diacetyl + CO2 + a reduced two electron carrier  (cytosol)

164. RXN-16820
   a uridine34 in tRNA + a [protein]-S-sulfanyl-L-cysteine + ATP + a reduced two electron carrier -> a 2-thiouridine34 in tRNA + a [protein]-L-cysteine + AMP + diphosphate + an oxidized electron carrier + H+  (cytosol)
   Genes: bin_216_contig10_52448_53578_+

165. RXN-20697
   a [glutathione-S-transferase]-L-cysteine + glutathione + an oxidized electron carrier -> a [glutathione-S-transferase]-(glutathion-S-yl)-L-cysteine + a reduced two electron carrier  (cytosol)

166. RXN-20037
   L-cysteine + a carboxy-adenylated-[ThiS sulfur-carrier protein] + a reduced two electron carrier -> L-alanine + a thiocarboxylated-[ThiS sulfur-carrier protein] + AMP + an oxidized electron carrier + 2 H+  (cytosol)
   Genes: (bin_216_contig10_180963_182111_+) or (bin_216_contig10_142026_142448_+) or (bin_216_contig10_50826_51590_+) or (bin_216_contig10_142484_143263_+) or (bin_216_contig10_51647_51973_+)